One subsystem of 1261065.4 (emmamglass/bacterialvaginosis_interactions), a genome-scale metabolic model of Gardnerella vaginalis JCP8070: 3 reactions and 3 genes.
The model file names no subsystems; reactions are grouped by the subsystem or pathway that their identifiers have in BiGG, VMH, KEGG or MetaCyc, so a group may be only a fragment of its pathway.
Gene identifiers with a prefix, such as lagg:B0E33_10030, appear to be sequence matches in KEGG and can belong to other species.

reaction | equation | compartment | EC | gene rule | PMID
Acylamide aminohydrolase | Benzamide + H2O -> NH3 + Benzoate | cytosol | 3.5.1.4 | lagg:B0E33_10030 or vei:Veis_0353 | -
nitrosobenzene:NADP+ oxidoreductase | Nitrobenzol + NADPH + H+ <-> Nitrosobenzene + H2O + NADP | cytosol | 1.7.1.- | ag:AAK26512 | -
hydroxylaminobenzene:NADP+ oxidoreductase | NADPH + H+ + Nitrosobenzene <-> N-Hydroxyarylamine + NADP | cytosol | 1.7.1.- | ag:AAK26512 | -

Genes: lagg:B0E33_10030, vei:Veis_0353, ag:AAK26512

Subsystem: Aminobenzoate degradation